Folate biosynthesis in an organism or community that the file does not name
Subsystem of iSlop (maureencarey/paradigm), a genome-scale metabolic model of an organism or community that the file does not name. It holds 3 reactions.
The model file names no subsystems; reactions are grouped by the subsystem or pathway that their identifiers have in BiGG, VMH, KEGG or MetaCyc, so a group may be only a fragment of its pathway.

1. Dihydrofolate:NAD+ oxidoreductase, EC 1.5.1.3
   Folate + H+ + Nicotinamide adenine dinucleotide - reduced -> 7,8-Dihydrofolate + Nicotinamide adenine dinucleotide  (cytoplasm)

2. 5,6,7,8-Tetrahydrofolate:NAD+ oxidoreductase, EC 1.5.1.3
   Folate + 2 H+ + 2 Nicotinamide adenine dinucleotide - reduced -> 2 Nicotinamide adenine dinucleotide + 5,6,7,8-Tetrahydrofolate  (cytoplasm)

3. 5,6,7,8-Tetrahydrofolate:NADP+ oxidoreductase, EC 1.5.1.3
   Folate + 2 H+ + 2 Nicotinamide adenine dinucleotide phosphate - reduced -> 2 Nicotinamide adenine dinucleotide phosphate + 5,6,7,8-Tetrahydrofolate  (cytoplasm)